mycolate biosynthesis in an organism or community that the file does not name
Subsystem of ec042 (PaulineGHG/aucomana), a genome-scale metabolic model of an organism or community that the file does not name. It holds 18 reactions and 9 genes.

1. 3-oxo-meristoyl-[acyl-carrier protein] reductase (RXN-9536)
   H+ + a 3-oxotetradecanoyl-[acp] + NADPH -> a (3R)-3-hydroxytetradecanoyl-[acp] + NADP+  (cytosol)
   Genes: (EC042_1163) or (EC042_3753)

2. (3R)-3-Hydroxypalmitoyl-[acyl-carrier-protein] hydro-lyase (RXN-9537)
   a (3R)-3-hydroxytetradecanoyl-[acp] -> a (2E)-tetradec-2-enoyl-[acp] + H2O  (cytosol)
   Genes: EC042_1039

3. trans tetradec-2-enoyl-[acp] reductase (RXN-9662)
   a (2E)-tetradec-2-enoyl-[acp] + NADH + H+ -> a myristoyl-[acp] + NAD+  (cytosol)
   Genes: EC042_1414

4. 3-oxo-palmitoyl-[acyl-carrier protein] synthase (RXN-9539)
   a myristoyl-[acp] + H+ + a malonyl-[acp] -> a 3-oxohexadecanoyl-[acp] + CO2 + a soluble [acyl-carrier protein]  (cytosol)
   Genes: (EC042_1165) or (EC042_2564) or (EC042_1161)

5. 3-oxo-palmitoyl-[acyl-carrier protein] reductase (RXN-9540)
   NADPH + a 3-oxohexadecanoyl-[acp] + H+ -> a (3R)-3-hydroxyhexadecanoyl-[acp] + NADP+  (cytosol)
   Genes: (EC042_1163) or (EC042_3753)

6. (3R)-3-hydroxypalmitoyl-[acyl-carrier protein] hydro-lyase (hexadec-2-enoyl-[acyl-carrier protein]-forming) (4.2.1.61-RXN)
   a (3R)-3-hydroxyhexadecanoyl-[acp] -> H2O + a (2E)-hexadec-2-enoyl-[acp]  (cytosol)
   Genes: EC042_1039

7. trans hexadecenoyl-[acp] reductase (RXN-9663)
   a (2E)-hexadec-2-enoyl-[acp] + NADH + H+ -> a palmitoyl-[acp] + NAD+  (cytosol)
   Genes: EC042_1414

8. 3-oxo-stearoyl-[acyl-carrier protein] synthase (RXN-9632)
   a palmitoyl-[acp] + a malonyl-[acp] + H+ -> a 3-oxooctadecanoyl-[acp] + CO2 + a soluble [acyl-carrier protein]  (cytosol)
   Genes: (EC042_1165) or (EC042_2564) or (EC042_1161)

9. 3-oxo-stearoyl-[acyl-carrier protein] reductase (RXN-9633)
   a 3-oxooctadecanoyl-[acp] + NADPH + H+ -> a (3R)-3-hydroxyoctadecanoyl-[acp] + NADP+  (cytosol)
   Genes: (EC042_1163) or (EC042_3753)

10. 3-hydroxystearoyl-[acyl-carrier protein] dehydratase (RXN-9634)
   a (3R)-3-hydroxyoctadecanoyl-[acp] -> a (2E)-octadec-2-enoyl-[acp] + H2O  (cytosol)
   Genes: EC042_1039

11. trans-octadec-2-enoyl-[acyl-carrier-protein] reductase (RXN-9635)
   a (2E)-octadec-2-enoyl-[acp] + NADH + H+ -> a stearoyl-[acp] + NAD+  (cytosol)
   Genes: EC042_1414

12. trehalose phosphatase (RXN1G-1435)
   6-O-α-mycolyl-trehalose 6-phosphate + H2O -> α, α'-trehalose 6-α-mycolate + phosphate  (cytosol)
   Genes: EC042_2061

13. trehalose phosphatase (RXN1G-1436)
   6-O-cis-methoxy-mycolyl-trehalose 6-phosphate + H2O -> trehalose-cis-methoxy-mono-mycolate + phosphate  (cytosol)
   Genes: EC042_2061

14. trehalose phosphatase (RXN1G-1437)
   H2O + 6-O-trans-methoxy-mycolyl-trehalose 6-phosphate -> trehalose-trans-methoxy-mono-mycolate + phosphate  (cytosol)
   Genes: EC042_2061

15. trehalose phosphatase (RXN1G-1438)
   H2O + 6-O-cis-keto-mycolyl-trehalose 6-phosphate -> trehalose-cis-keto-mono-mycolate + phosphate  (cytosol)
   Genes: EC042_2061

16. trehalose phosphatase (RXN1G-1439)
   6-O-trans-keto-mycolyl-trehalose 6-phosphate + H2O -> trehalose-trans-keto-mono-mycolate + phosphate  (cytosol)
   Genes: EC042_2061

17. cis-cyclopropane-Δ19-37-hydroxy-38-methyl-C57:1-[acp] synthase (RXN1G-2544)
   S-adenosyl-L-methionine + a cis-delta19-37-methoxy-38-methyl-C57:1-[acp] -> a cis-methoxy-C59-meroacyl-[acp] + S-adenosyl-L-homocysteine + H+  (cytosol)
   Genes: EC042_1830

18. cis-Δ21-39-hydroxy-40-methyl-C59:1-[acp] reductase (RXN1G-3641)
   S-adenosyl-L-methionine + a cis-delta21-39-oxo-40-methyl-C59:1-[acp] -> a cis-keto-C60-meroacyl-[acp] + S-adenosyl-L-homocysteine + H+  (cytosol)
   Genes: EC042_1830